2-Acyl-sn-glycero-3-phosphoglycerol (N-C14:0) metabolism (SMP0698849)

Organism: Providencia rustigianii DSM 4541
Category: Metabolite Pathway / Metabolic
Propagated by homology from SMP0653532

Description
The metabolism of 1-Acyl-sn-glycero-3-phosphoethanolamine compounds represents a tightly coordinated sequence of biosynthetic and degradative processes that connect lipid metabolism with central carbon pathways such as glycolysis. The pathway typically begins with the formation of glycerol 3-phosphate, generated through the NADPH-dependent reduction of dihydroxyacetone phosphate (DHAP) by glycerol-3-phosphate dehydrogenase, linking the lipid pathway to glycolytic intermediates. This glycerol 3-phosphate then serves as a foundational scaffold for phospholipid biosynthesis. In the first acylation step, glycerol-3-phosphate acyltransferase transfers an acyl group from a corresponding acyl-CoA (such as lauroyl-, myristoyl-, or palmitoyl-CoA) to the sn-1 position, producing a lysophosphatidic acid (LysoPA) species. A second acyl chain, typically unsaturated, is added at the sn-2 position by 1-acylglycerol-3-phosphate O-acyltransferase, forming a fully acylated phosphatidic acid (PA). This PA is then activated by CDP-diglyceride synthetase using cytidine triphosphate (CTP) to yield CDP-diacylglycerol (CDP-DG), a key intermediate in the biosynthesis of phospholipids. Through the action of phosphatidylserine synthase, L-serine is incorporated to form phosphatidylserine (PS), which is subsequently decarboxylated by phosphatidylserine decarboxylase to produce phosphatidylethanolamine (PE). This PE can then undergo N-acylation of its ethanolamine headgroup, catalyzed by phospholipase A1, which transfers an additional acyl group (often saturated) from an acyl-CoA to form 1-Acyl-sn-glycero-3-phosphoethanolamine (N-acyl-PE). At this point, the N-acyl-PE molecule may function as a membrane-associated signaling or structural lipid. However, it can also be routed back into central metabolism. Glycerophosphoryl diester phosphodiesterase hydrolyzes the compound to yield 1-acyl-sn-glycerol 3-phosphate, ethanolamine, and a proton. The liberated ethanolamine is further catabolized by ethanolamine ammonia-lyase, which converts it into acetaldehyde and ammonia. Acetaldehyde is then oxidized by acetaldehyde dehydrogenase in the presence of NAD⁺ and Coenzyme A to form acetyl-CoA, a core metabolic intermediate that feeds directly into the TCA cycle or glycolysis via the acetyl-CoA.